Phosphatidylethanolamine Biosynthesis PE(20:0/20:1(11Z)) (SMP0071784, PW072800)

Organism: Arabidopsis thaliana
Category: Metabolite Pathway / Metabolic

Reactions and transport
1. Hydrogen Ion + L-Serine => Ethanolamine + Carbon dioxide; catalyst: serine decarboxylase (EMB1075); EC 4.1.1.-
2. Ethanolamine + Adenosine triphosphate => Adenosine diphosphate + Hydrogen Ion + O-Phosphoethanolamine; catalyst: choline/ethanolamine kinase (CK1); EC 2.7.1.82
3. Cytidine triphosphate + O-Phosphoethanolamine => CDP-Ethanolamine + Pyrophosphate; catalyst: ethanolamine-phosphate cytidylyltransferase (PECT1); EC 2.7.7.14
4. NADH + Dihydroxyacetone phosphate + Hydrogen Ion <=> NAD + Glycerol 3-phosphate; catalyst: glycerol-3-phosphate dehydrogenase [NAD(+)] (GPDHC1); EC 1.1.1.8
5. Transport: Glycerol 3-phosphate [Cytosol] => Glycerol 3-phosphate [Endoplasmic Reticulum]
6. Eicosanoyl-CoA + Glycerol 3-phosphate => Coenzyme A + LPA(20:0/0:0); catalyst: glycerol-3-phosphate acyltransferase 1 (GPAT1)
7. LPA(20:0/0:0) + Gondoyl-CoA => Coenzyme A + PA(20:0/20:1(11Z)); catalyst: 1-acyl-sn-glycerol-3-phosphate acyltransferase 2 (LPAT2)
8. PA(20:0/20:1(11Z)) + Cytidine triphosphate => CDP-DG(20:0/20:1(11Z)) + Pyrophosphate; catalyst: phosphatidate cytidylyltransferase 1 (CDS1)
9. CDP-DG(20:0/20:1(11Z)) + L-Serine => Cytidine monophosphate + PS(20:0/20:1(11Z)); catalyst: CDP-diacylglycerol--serine O-phosphatidyltransferase (PSS1)
10. PS(20:0/20:1(11Z)) => PE(20:0/20:1(11Z)) + Carbon dioxide; catalyst: phosphatidylserine decarboxylase proenzyme 3 (PSD3)
11. Transport: PE(20:0/20:1(11Z)) [Endoplasmic Reticulum] => PE(20:0/20:1(11Z)) [Cytosol]
12. Water + PE(20:0/20:1(11Z)) => DG(20:0/20:1(11Z)/0:0) + O-Phosphoethanolamine; catalyst: non-specific phospholipase C4 (NPC4)
13. DG(20:0/20:1(11Z)/0:0) + CDP-Ethanolamine => Cytidine monophosphate + PE(20:0/20:1(11Z)); catalyst: choline/ethanolaminephosphotransferase 1 (AAPT1)
14. Water + PE(20:0/20:1(11Z)) => Ethanolamine + PA(20:0/20:1(11Z)); catalyst: phospholipase D alpha (PLDALPHA1)

Linked pathways
Phosphatidylcholine Biosynthesis via O-Phosphoethanolamine; Glycolysis via Dihydroxyacetone phosphate

Proteins
choline/ethanolamine kinase (CK1, Q9M9H6); serine decarboxylase (EMB1075, Q9MA74); phospholipase D alpha (PLDALPHA1, Q38882); phosphatidylserine decarboxylase proenzyme 3 (PSD3, A4GNA8); non-specific phospholipase C4 (NPC4, Q9SRQ7); choline/ethanolaminephosphotransferase 1 (AAPT1, O82567); ethanolamine-phosphate cytidylyltransferase (PECT1, Q9ZVI9); CDP-diacylglycerol--serine O-phosphatidyltransferase (PSS1, F4HXY7); 1-acyl-sn-glycerol-3-phosphate acyltransferase 2 (LPAT2, Q8LG50); phosphatidate cytidylyltransferase 1 (CDS1, O04928); glycerol-3-phosphate dehydrogenase [NAD(+)] (GPDHC1, O22216); glycerol-3-phosphate acyltransferase 1 (GPAT1, Q9SHJ5)

Metabolites
Adenosine diphosphate; Adenosine triphosphate; CDP-DG(20:0/20:1(11Z)); CDP-Ethanolamine; Carbon dioxide; Coenzyme A; Cytidine monophosphate; Cytidine triphosphate; DG(20:0/20:1(11Z)/0:0); Dihydroxyacetone phosphate; Eicosanoyl-CoA; Ethanolamine; Glycerol 3-phosphate; Gondoyl-CoA; Hydrogen Ion; L-Serine; LPA(20:0/0:0); NAD; NADH; O-Phosphoethanolamine; PA(20:0/20:1(11Z)); PE(20:0/20:1(11Z)); PS(20:0/20:1(11Z)); Pyrophosphate; Water

Description
Phosphatidylethanolamines (PE) are a class of phospholipids that incorporate a phosphoric acid headgroup into a diacylglycerol backbone. They are the second most abundant phospholipid in eukaryotic cell membranes, and contrary to phosphatidylcholine, it is concentrated with phosphatidylserine in the cell membrane's inner leaflet. In Arabidopsis thaliana, there exist two phosphatidylethanolamine biosynthesis pathways. The first pathway consists of mainly enzymes localized to either the cytosol or the cell membrane. Cell membrane-localized enzymes in this pathway are not drawn as such for clarity. Instead, they are indicated with a dark green colour and appear to be free floating in the cytosol. This first pathway begins with serine decarboxylase catalyzing the biosynthesis of ethanolamine from serine. It requires pyridoxal 5'-phosphate as a cofactor. Next, choline/ethanolamine kinase, localized to the cell membrane, catalyzes the conversion of ethanolamine to phosphoethanolamine. Then ethanolamine-phosphate cytidylyltransferase, localized to the mitochondria outer membrane, catalyzes the conversion of phosphoethanolamine to CDP-ethanolamine. Last, choline/ethanolaminephosphotransferase, localized to the cell membrane, catalyzes phosphatidylethanolamine CDP-ethanolamine, respectively. The second pathway consists of mainly enzymes localized to the endoplasmic reticulum membrane (also depicted in dark green in the image. Beginning in the cytosol, glycerol-3-phosphate dehydrogenase [NAD(+)] catalyzes the interconversion of glycerone phosphate (from glycolysis) and glycerol 3-phosphate. After glycerol 3-phosphate enters the endoplasmic reticulum, glycerol-3-phosphate acyltransferase esterifies the acyl-group from acyl-CoA to the sn-1 position of glycerol-3-phosphate. Third, 1-acyl-sn-glycerol-3-phosphate acyltransferase 2 catalyzes the conversion of lysophosphatidic acid (LPA or 1-acyl-sn-glycerol 3-phosphate) into phosphatidic acid (PA or 1,2-diacyl-sn-glycerol 3-phosphate) by incorporating an acyl moiety at the 2nd position. Fourth, phosphatidate cytidylyltransferase catalyzes the conversion of a 1,2-diacyl-sn-glycerol 3-phosphate into a CDP-diacylglycerol. It requires a magnesium ion as a cofactor. Fifth, CDP-diacylglycerol--serine O-phosphatidyltransferase catalyzes the synthesis of phosphatidylserine from L-serine and a CDP-diacylglycerol. Last, phosphatidylserine decarboxylase catalyzes the formation of phosphatidylethanolamine from phosphatidylserine. It requires pyruvate as a cofactor.

References
PMID 21554450, PMID 15772283, PMID 22791820, PMID 23995083, PMID 15147879, PMID 11130712, PMID 27862469, PMID 14593172